Biosynthesis of cofactors - Catenulispora acidiphila (part 1 of 2)
KEGG pathway cai01240
Organism: Catenulispora acidiphila (Prokaryotes > Bacteria > Actinomycetota > Catenulispora)
Genes are placed on KEGG's reference pathway by orthology. The organism may not use every step.
Class: Pathway map

Heme biosynthesis, plants and bacteria, glutamate => heme (module M00121, complete in this genome)
Step 1: L-Glutamate => L-Glutamyl-tRNA(Glu). tRNA(Glu) + L-Glutamate + ATP <=> L-Glutamyl-tRNA(Glu) + Diphosphate + AMP (R05578, EC 6.1.1.17). Catalysed by glutamyl-tRNA synthetase: Caci_1338, Caci_8974.
Step 2: L-Glutamyl-tRNA(Glu) => (S)-4-Amino-5-oxopentanoate. L-Glutamyl-tRNA(Glu) + NADPH + H+ <=> (S)-4-Amino-5-oxopentanoate + tRNA(Glu) + NADP+ (R04109, EC 1.2.1.70). Catalysed by glutamyl-tRNA reductase: Caci_8326.
Step 3: (S)-4-Amino-5-oxopentanoate => 5-Aminolevulinate. 5-Aminolevulinate <=> (S)-4-Amino-5-oxopentanoate (R02272, EC 5.4.3.8). Catalysed by glutamate-1-semialdehyde 2,1-aminomutase: Caci_8084.
Step 4: 5-Aminolevulinate => Porphobilinogen. 2 5-Aminolevulinate <=> Porphobilinogen + 2 H2O (R00036, EC 4.2.1.24). Catalysed by porphobilinogen synthase: Caci_8322.
Step 5: Porphobilinogen => Hydroxymethylbilane. 4 Porphobilinogen + H2O <=> Hydroxymethylbilane + 4 Ammonia (R00084, EC 2.5.1.61). Catalysed by hydroxymethylbilane synthase: Caci_8325.
Step 6: Hydroxymethylbilane => Uroporphyrinogen III. Hydroxymethylbilane <=> Uroporphyrinogen III + H2O (R03165, EC 4.2.1.75). Catalysed by uroporphyrinogen-III synthase: Caci_6178; uroporphyrinogen III methyltransferase / synthase: Caci_8324.
Step 7: Uroporphyrinogen III => Coproporphyrinogen III. Uroporphyrinogen III <=> Coproporphyrinogen III + 4 CO2 (R03197, EC 4.1.1.37). Catalysed by uroporphyrinogen decarboxylase: Caci_6783.
Step 8: Coproporphyrinogen III => Protoporphyrinogen IX. Coproporphyrinogen III + 2 S-Adenosyl-L-methionine <=> Protoporphyrinogen IX + 2 CO2 + 2 L-Methionine + 2 5'-Deoxyadenosine (R06895, EC 1.3.98.3). Catalysed by oxygen-independent coproporphyrinogen III oxidase: Caci_1173.
Step 9: Protoporphyrinogen IX => Protoporphyrin. Protoporphyrinogen IX + 3 Oxygen <=> Protoporphyrin + 3 Hydrogen peroxide (R03222, EC 1.3.3.4). Catalysed by protoporphyrinogen/coproporphyrinogen III oxidase: Caci_6784.
Step 10: Protoporphyrin => Heme. Protoporphyrin + Fe2+ <=> Heme + 2 H+ (R00310, EC 4.98.1.1). Catalysed by protoporphyrin/coproporphyrin ferrochelatase: Caci_1624.

Cobalamin biosynthesis, cobyrinate a,c-diamide => cobalamin (module M00122, complete in this genome)
Step 1: Cob(II)yrinate a,c diamide => Adenosyl cobyrinate a,c diamide. 2 ATP + 2 Cob(II)yrinate a,c diamide + [Reduced NADPH---hemoprotein reductase] <=> 2 Triphosphate + 2 Adenosyl cobyrinate a,c diamide + [Oxidized NADPH---hemoprotein reductase] (R12184, EC 2.5.1.17). Catalysed by cob(I)alamin adenosyltransferase: Caci_1221; cob(I)alamin adenosyltransferase: Caci_6038.
Step 2: Adenosyl cobyrinate a,c diamide => Adenosyl cobyrinate hexaamide. Adenosyl cobyrinate a,c diamide + 4 L-Glutamine + 4 ATP + 4 H2O <=> Adenosyl cobyrinate hexaamide + 4 L-Glutamate + 4 Orthophosphate + 4 ADP (R05225, EC 6.3.5.10). Catalysed by adenosylcobyric acid synthase: Caci_6023.
Step 3: Adenosyl cobyrinate hexaamide => Adenosyl cobinamide. ATP + Adenosyl cobyrinate hexaamide + (R)-1-Aminopropan-2-ol <=> ADP + Orthophosphate + Adenosyl cobinamide (R07302, EC 6.3.1.10). Catalysed by adenosylcobinamide-phosphate synthase: Caci_6127.
Step 4: Adenosyl cobinamide => Adenosyl cobinamide phosphate. Adenosyl cobinamide + ATP <=> Adenosyl cobinamide phosphate + ADP (R05221, EC 2.7.1.156). Catalysed by adenosylcobinamide kinase / adenosylcobinamide-phosphate guanylyltransferase: Caci_1841. Alternatively: Adenosyl cobinamide + GTP <=> Adenosyl cobinamide phosphate + GDP (R06558, EC 2.7.1.156). Catalysed by adenosylcobinamide kinase / adenosylcobinamide-phosphate guanylyltransferase: Caci_1841.
* Alternative to steps 3-4: Adenosyl cobyrinate hexaamide => Adenosyl cobinamide phosphate. Adenosyl cobyrinate hexaamide + D-1-Aminopropan-2-ol O-phosphate + ATP <=> Adenosyl cobinamide phosphate + ADP + Orthophosphate (R06529, EC 6.3.1.10). Catalysed by adenosylcobinamide-phosphate synthase: Caci_6127.
Step 5: Adenosyl cobinamide phosphate => Adenosine-GDP-cobinamide. Adenosyl cobinamide phosphate + GTP <=> Adenosine-GDP-cobinamide + Diphosphate (R05222, EC 2.7.7.62). Catalysed by adenosylcobinamide kinase / adenosylcobinamide-phosphate guanylyltransferase: Caci_1841.
Step 6: New starting compound: Dimethylbenzimidazole => N1-(5-Phospho-alpha-D-ribosyl)-5,6-dimethylbenzimidazole. Nicotinate D-ribonucleotide + Dimethylbenzimidazole <=> Nicotinate + N1-(5-Phospho-alpha-D-ribosyl)-5,6-dimethylbenzimidazole + H+ (R04148, EC 2.4.2.21). Catalysed by nicotinate-nucleotide--dimethylbenzimidazole phosphoribosyltransferase: Caci_1840, Caci_2320.
Step 7: N1-(5-Phospho-alpha-D-ribosyl)-5,6-dimethylbenzimidazole => alpha-Ribazole. N1-(5-Phospho-alpha-D-ribosyl)-5,6-dimethylbenzimidazole + H2O <=> alpha-Ribazole + Orthophosphate (R04594, EC 3.1.3.73). Catalysed by ribonuclease H / adenosylcobalamin/alpha-ribazole phosphatase: Caci_5889.
Step 8: Adenosine-GDP-cobinamide + alpha-Ribazole => Cobamide coenzyme. Cobamide coenzyme + GMP <=> Adenosine-GDP-cobinamide + alpha-Ribazole (R05223, EC 2.7.8.26). Catalysed by adenosylcobinamide-GDP ribazoletransferase: Caci_1839.

Heme biosynthesis, bacteria, glutamyl-tRNA => coproporphyrin III => heme (module M00926, complete in this genome)
Step 1: L-Glutamyl-tRNA(Glu) => (S)-4-Amino-5-oxopentanoate. Reaction R04109 (Caci_8326), as in step 2 of module M00121.
Step 2: (S)-4-Amino-5-oxopentanoate => 5-Aminolevulinate. Reaction R02272 (Caci_8084), as in step 3 of module M00121.
Step 3: 5-Aminolevulinate => Porphobilinogen. Reaction R00036 (Caci_8322), as in step 4 of module M00121.
Step 4: Porphobilinogen => Hydroxymethylbilane. Reaction R00084 (Caci_8325), as in step 5 of module M00121.
Step 5: Hydroxymethylbilane => Uroporphyrinogen III. Reaction R03165 (Caci_6178, Caci_8324), as in step 6 of module M00121.
Step 6: Uroporphyrinogen III => Coproporphyrinogen III. Reaction R03197 (Caci_6783), as in step 7 of module M00121.
Step 7: Coproporphyrinogen III => Coproporphyrin III. Coproporphyrinogen III + 3 Oxygen <=> Coproporphyrin III + 3 Hydrogen peroxide (R04178, EC 1.3.3.15). Catalysed by protoporphyrinogen/coproporphyrinogen III oxidase: Caci_6784.
Step 8: Coproporphyrin III => Fe-coproporphyrin III. Fe-coproporphyrin III + 2 H+ <=> Coproporphyrin III + Fe2+ (R11329, EC 4.99.1.9). Catalysed by protoporphyrin/coproporphyrin ferrochelatase: Caci_1624.
Step 9: Fe-coproporphyrin III => Heme. Fe-coproporphyrin III + 2 Hydrogen peroxide <=> Heme + 2 CO2 + 4 H2O (R11522, EC 1.3.98.5). Catalysed by hydrogen peroxide-dependent heme synthase: Caci_6785.

Siroheme biosynthesis, glutamyl-tRNA => siroheme (module M00846, complete in this genome)
Step 1: L-Glutamyl-tRNA(Glu) => (S)-4-Amino-5-oxopentanoate. Reaction R04109 (Caci_8326), as in step 2 of module M00121.
Step 2: (S)-4-Amino-5-oxopentanoate => 5-Aminolevulinate. Reaction R02272 (Caci_8084), as in step 3 of module M00121.
Step 3: 5-Aminolevulinate => Porphobilinogen. Reaction R00036 (Caci_8322), as in step 4 of module M00121.
Step 4: Porphobilinogen => Hydroxymethylbilane. Reaction R00084 (Caci_8325), as in step 5 of module M00121.
Step 5: Hydroxymethylbilane => Uroporphyrinogen III. Reaction R03165 (Caci_6178, Caci_8324), as in step 6 of module M00121.
Step 6: Uroporphyrinogen III => Precorrin 2. 2 S-Adenosyl-L-methionine + Uroporphyrinogen III <=> 2 S-Adenosyl-L-homocysteine + Precorrin 2 (R03194, EC 2.1.1.107). Catalysed by uroporphyrin-III C-methyltransferase / precorrin-2 dehydrogenase / sirohydrochlorin ferrochelatase: Caci_2321; uroporphyrinogen III methyltransferase / synthase: Caci_8324.
Step 7: Precorrin 2 => Sirohydrochlorin. Precorrin 2 + NAD+ <=> Sirohydrochlorin + NADH + H+ (R03947, EC 1.3.1.76). Catalysed by uroporphyrin-III C-methyltransferase / precorrin-2 dehydrogenase / sirohydrochlorin ferrochelatase: Caci_2321.
Step 8: Sirohydrochlorin => Siroheme. Siroheme + 2 H+ <=> Fe2+ + Sirohydrochlorin (R02864, EC 4.99.1.4). Catalysed by uroporphyrin-III C-methyltransferase / precorrin-2 dehydrogenase / sirohydrochlorin ferrochelatase: Caci_2321.

Menaquinone biosynthesis, futalosine pathway (module M00930, complete in this genome)
Step 1: Chorismate => 3-[(1-Carboxyvinyl)oxy]benzoate. Chorismate <=> 3-[(1-Carboxyvinyl)oxy]benzoate + H2O (R10666, EC 4.2.1.151). Catalysed by chorismate dehydratase: Caci_8062.
Step 2: 3-[(1-Carboxyvinyl)oxy]benzoate => 6-Amino-6-deoxyfutalosine. S-Adenosyl-L-methionine + 3-[(1-Carboxyvinyl)oxy]benzoate + H2O <=> 6-Amino-6-deoxyfutalosine + L-Methionine + HCO3- (R10667, EC 2.5.1.120). Catalysed by aminodeoxyfutalosine synthase: Caci_8066.
Step 3: 6-Amino-6-deoxyfutalosine => Futalosine. 6-Amino-6-deoxyfutalosine + H2O <=> Futalosine + Ammonia (R10695, EC 3.5.4.40). Catalysed by aminodeoxyfutalosine deaminase: Caci_7773; aminodeoxyfutalosine deaminase: Caci_8056.
Step 4: Futalosine => Dehypoxanthine futalosine. Futalosine + H2O <=> Dehypoxanthine futalosine + Hypoxanthine (R08587, EC 3.2.2.26). Catalysed by futalosine hydrolase: Caci_8090.
Step 5: Dehypoxanthine futalosine => Cyclic dehypoxanthine futalosine. Dehypoxanthine futalosine + S-Adenosyl-L-methionine <=> Cyclic dehypoxanthine futalosine + 5'-Deoxyadenosine + L-Methionine (R08588, EC 1.21.98.1). Catalysed by cyclic dehypoxanthinyl futalosine synthase: Caci_8059.
Step 6: Cyclic dehypoxanthine futalosine => 1,4-Dihydroxy-6-naphthoate. Cyclic dehypoxanthine futalosine <=> 1,4-Dihydroxy-6-naphthoate + Glycerone (R08589, EC 4.1.99.29). Catalysed by 5,8-dihydroxy-2-naphthoate synthase: Caci_8091.

Pyrimidine ribonucleotide biosynthesis, UMP => UDP/UTP,CDP/CTP (module M00052, complete in this genome)
Step 1: UMP <=> UDP. ATP + UMP <=> ADP + UDP (R00158, EC 2.7.4.22). Catalysed by uridylate kinase: Caci_1531.
Step 2: UDP <=> UTP. ATP + UDP <=> ADP + UTP (R00156, EC 2.7.4.6). Catalysed by nucleoside-diphosphate kinase: Caci_2331.
Step 3: UTP => CTP. ATP + UTP + Ammonia <=> ADP + Orthophosphate + CTP (R00571, EC 6.3.4.2). Catalysed by CTP synthase: Caci_5411. Alternatively: ATP + UTP + L-Glutamine + H2O <=> ADP + Orthophosphate + CTP + L-Glutamate (R00573, EC 6.3.4.2). Catalysed by CTP synthase: Caci_5411.
Step 4: CTP <=> CDP. ATP + CDP <=> ADP + CTP (R00570, EC 2.7.4.6). Catalysed by nucleoside-diphosphate kinase: Caci_2331.

NAD biosynthesis, aspartate => quinolinate => NAD (module M00115, complete in this genome)
Step 1: L-Aspartate => Iminoaspartate. L-Aspartate + Oxygen <=> Iminoaspartate + Hydrogen peroxide (R00481, EC 1.4.3.16). Catalysed by L-aspartate oxidase: Caci_8381.
Step 2: Iminoaspartate => Quinolinate. Quinolinate + 2 H2O + Orthophosphate <=> Iminoaspartate + Glycerone phosphate (R04292, EC 2.5.1.72). Catalysed by quinolinate synthase: Caci_1661.
Step 3: Quinolinate => Nicotinate D-ribonucleotide. Nicotinate D-ribonucleotide + Diphosphate + CO2 <=> Quinolinate + 5-Phospho-alpha-D-ribose 1-diphosphate (R03348, EC 2.4.2.19). Catalysed by nicotinate-nucleotide pyrophosphorylase (carboxylating): Caci_8380.
Step 4: Nicotinate D-ribonucleotide => Deamino-NAD+. ATP + Nicotinate D-ribonucleotide <=> Diphosphate + Deamino-NAD+ (R03005, EC 2.7.7.18). Catalysed by nicotinate-nucleotide adenylyltransferase: Caci_7259.
Step 5: Deamino-NAD+ => NAD+. ATP + Deamino-NAD+ + L-Glutamine + H2O <=> AMP + Diphosphate + NAD+ + L-Glutamate (R00257, EC 6.3.5.1). Catalysed by NAD+ synthase (glutamine-hydrolysing): Caci_5214.

Coenzyme A biosynthesis, pantothenate => CoA (module M00120, complete in this genome)
Step 1: Pantothenate => D-4'-Phosphopantothenate. ATP + Pantothenate <=> ADP + D-4'-Phosphopantothenate (R03018, EC 2.7.1.33). Catalysed by type I pantothenate kinase: Caci_0982; type III pantothenate kinase: Caci_8379.
Step 2: D-4'-Phosphopantothenate => (R)-4'-Phosphopantothenoyl-L-cysteine. CTP + D-4'-Phosphopantothenate + L-Cysteine <=> CMP + Diphosphate + (R)-4'-Phosphopantothenoyl-L-cysteine (R04231, EC 6.3.2.5). Catalysed by phosphopantothenoylcysteine decarboxylase / phosphopantothenate---cysteine ligase: Caci_5343.
Step 3: (R)-4'-Phosphopantothenoyl-L-cysteine => Pantetheine 4'-phosphate. (R)-4'-Phosphopantothenoyl-L-cysteine <=> Pantetheine 4'-phosphate + CO2 (R03269, EC 4.1.1.36). Catalysed by phosphopantothenoylcysteine decarboxylase / phosphopantothenate---cysteine ligase: Caci_5343.
Step 4: Pantetheine 4'-phosphate => Dephospho-CoA. ATP + Pantetheine 4'-phosphate <=> Diphosphate + Dephospho-CoA (R03035, EC 2.7.7.3). Catalysed by pantetheine-phosphate adenylyltransferase: Caci_8023.
Step 5: Dephospho-CoA => CoA. ATP + Dephospho-CoA <=> ADP + CoA (R00130, EC 2.7.1.24). Catalysed by dephospho-CoA kinase: Caci_5666.

Biotin biosynthesis, pimeloyl-ACP/CoA => biotin (module M00123, complete in this genome)
Step 1: Pimeloyl-[acyl-carrier protein] => 8-Amino-7-oxononanoate. Pimeloyl-[acyl-carrier protein] + L-Alanine <=> 8-Amino-7-oxononanoate + Acyl-carrier protein + CO2 (R10124, EC 2.3.1.47). Catalysed by 8-amino-7-oxononanoate synthase: Caci_0594, Caci_7713.
Step 2: New starting compound: Pimeloyl-CoA => 8-Amino-7-oxononanoate. Pimeloyl-CoA + L-Alanine <=> 8-Amino-7-oxononanoate + CoA + CO2 (R03210, EC 2.3.1.47). Catalysed by 8-amino-7-oxononanoate synthase: Caci_0594, Caci_7713.
Step 3: 8-Amino-7-oxononanoate => 7,8-Diaminononanoate. S-Adenosyl-L-methionine + 8-Amino-7-oxononanoate <=> S-Adenosyl-4-methylthio-2-oxobutanoate + 7,8-Diaminononanoate (R03231, EC 2.6.1.62). Catalysed by adenosylmethionine---8-amino-7-oxononanoate aminotransferase: Caci_5982.
Step 4: 7,8-Diaminononanoate => Dethiobiotin. ATP + 7,8-Diaminononanoate + CO2 <=> ADP + Orthophosphate + Dethiobiotin (R03182, EC 6.3.3.3). Catalysed by dethiobiotin synthetase: Caci_7723.
Step 5: Dethiobiotin => Biotin. Dethiobiotin + Sulfur donor + 2 S-Adenosyl-L-methionine + 2 e- + 2 H+ <=> Biotin + 2 L-Methionine + 2 5'-Deoxyadenosine (R01078, EC 2.8.1.6). Catalysed by biotin synthase: Caci_4597, Caci_7724.

Adenine ribonucleotide biosynthesis, IMP => ADP,ATP (module M00049, complete in this genome)
Step 1: IMP => N6-(1,2-Dicarboxyethyl)-AMP. GTP + IMP + L-Aspartate <=> GDP + Orthophosphate + N6-(1,2-Dicarboxyethyl)-AMP (R01135, EC 6.3.4.4). Catalysed by adenylosuccinate synthase: Caci_0271, Caci_0498, Caci_7051.
Step 2: N6-(1,2-Dicarboxyethyl)-AMP => AMP. N6-(1,2-Dicarboxyethyl)-AMP <=> Fumarate + AMP (R01083, EC 4.3.2.2). Catalysed by adenylosuccinate lyase: Caci_0283.
Step 3: AMP => ADP. ATP + AMP <=> 2 ADP (R00127, EC 2.7.4.3). Catalysed by adenylate kinase: Caci_0952.
Step 4: ADP => ATP. ATP + NDP <=> ADP + Nucleoside triphosphate (R00331, EC 2.7.4.6). Catalysed by nucleoside-diphosphate kinase: Caci_2331.

Pantothenate biosynthesis, valine/L-aspartate => pantothenate (module M00119, complete in this genome)
Step 1: L-Valine <=> 3-Methyl-2-oxobutanoic acid. L-Valine + 2-Oxoglutarate <=> 3-Methyl-2-oxobutanoic acid + L-Glutamate (R01214, EC 2.6.1.42). Catalysed by branched-chain amino acid aminotransferase: Caci_7786.
Step 2: 3-Methyl-2-oxobutanoic acid => 2-Dehydropantoate. 5,10-Methylenetetrahydrofolate + 3-Methyl-2-oxobutanoic acid + H2O <=> Tetrahydrofolate + 2-Dehydropantoate (R01226, EC 2.1.2.11). Catalysed by 3-methyl-2-oxobutanoate hydroxymethyltransferase: Caci_1694.
Step 3: 2-Dehydropantoate => (R)-Pantoate. Reaction R02472. No gene is listed for this step.
Step 4: New starting compound: L-Aspartate => beta-Alanine. L-Aspartate <=> beta-Alanine + CO2 (R00489, EC 4.1.1.11). Catalysed by aspartate 1-decarboxylase: Caci_8382.
Step 5: (R)-Pantoate + beta-Alanine => Pantothenate. ATP + (R)-Pantoate + beta-Alanine <=> AMP + Diphosphate + Pantothenate (R02473, EC 6.3.2.1). Catalysed by pantoate--beta-alanine ligase: Caci_8383.

Lipoic acid biosynthesis, plants and bacteria, octanoyl-ACP => dihydrolipoyl-E2/H (module M00881, complete in this genome)
Step 1: Octanoyl-[acp] => [Lipoyl-carrier protein E2]-N6-octanoyl-L-lysine. Octanoyl-[acp] + Lipoyl-carrier protein E2 <=> [Lipoyl-carrier protein E2]-N6-octanoyl-L-lysine + Acyl-carrier protein (R12427, EC 2.3.1.181). Catalysed by lipoyl(octanoyl) transferase: Caci_7404.
Step 2: [Lipoyl-carrier protein E2]-N6-octanoyl-L-lysine => Enzyme N6-(dihydrolipoyl)lysine. [Lipoyl-carrier protein E2]-N6-octanoyl-L-lysine + [Fe-S] cluster scaffold protein carrying a [4Fe-4S]2+ cluster + 2 S-Adenosyl-L-methionine + 2 Reduced [2Fe-2S] ferredoxin + 8 H+ <=> Enzyme N6-(dihydrolipoyl)lysine + [Fe-S] cluster scaffold protein + 2 Hydrogen sulfide + 4 Fe2+ + 2 L-Methionine + 2 5'-Deoxyadenosine + 2 Oxidized [2Fe-2S] ferredoxin (R12423, EC 2.8.1.8). Catalysed by lipoyl synthase: Caci_7406.
Step 3: From the substrate of step 1: Octanoyl-[acp] => [Glycine cleavage system H]-N6-octanoyl-L-lysine. Octanoyl-[acp] + Glycine cleavage system H <=> [Glycine cleavage system H]-N6-octanoyl-L-lysine + Acyl-carrier protein (R12428, EC 2.3.1.181). Catalysed by lipoyl(octanoyl) transferase: Caci_7404.
Step 4: [Glycine cleavage system H]-N6-octanoyl-L-lysine => Dihydrolipoylprotein. [Glycine cleavage system H]-N6-octanoyl-L-lysine + [Fe-S] cluster scaffold protein carrying a [4Fe-4S]2+ cluster + 2 S-Adenosyl-L-methionine + 2 Reduced [2Fe-2S] ferredoxin + 8 H+ <=> Dihydrolipoylprotein + [Fe-S] cluster scaffold protein + 2 Hydrogen sulfide + 4 Fe2+ + 2 L-Methionine + 2 5'-Deoxyadenosine + 2 Oxidized [2Fe-2S] ferredoxin (R12424, EC 2.8.1.8). Catalysed by lipoyl synthase: Caci_7406.

Cobalamin biosynthesis, anaerobic, uroporphyrinogen III => sirohydrochlorin => cobyrinate a,c-diamide (module M00924, partly present)
Step 1: Uroporphyrinogen III => Precorrin 2. Reaction R03194 (Caci_2321, Caci_8324), as in step 6 of module M00846.
Step 2: Precorrin 2 => Sirohydrochlorin. Reaction R03947 (Caci_2321), as in step 7 of module M00846.
Step 3: Sirohydrochlorin => Cobalt-sirohydrochlorin. Sirohydrochlorin + Cobalt ion <=> Cobalt-sirohydrochlorin + 2 H+ (R05807, EC 4.99.1.3). Catalysed by sirohydrochlorin cobaltochelatase: Caci_3710, Caci_6031.
Step 4: Cobalt-sirohydrochlorin => Cobalt-factor III. Cobalt-sirohydrochlorin + S-Adenosyl-L-methionine <=> Cobalt-factor III + S-Adenosyl-L-homocysteine (R05808, EC 2.1.1.151). Catalysed by precorrin-2/cobalt-factor-2 C20-methyltransferase: Caci_6036.
Step 5: Cobalt-factor III => Cobalt-precorrin 4. S-Adenosyl-L-methionine + Cobalt-factor III + Reduced acceptor <=> S-Adenosyl-L-homocysteine + Cobalt-precorrin 4 + Acceptor (R11580, EC 2.1.1.272). Catalysed by cobalt-precorrin 5A hydrolase / cobalt-factor III methyltransferase / precorrin-3B C17-methyltransferase: Caci_6033.
Step 6: Cobalt-precorrin 4 => Cobalt-precorrin 5A. Cobalt-precorrin 4 + S-Adenosyl-L-methionine <=> Cobalt-precorrin 5A + S-Adenosyl-L-homocysteine (R05810, EC 2.1.1.271). Catalysed by precorrin-4/cobalt-precorrin-4 C11-methyltransferase: Caci_6035.
Step 7: Cobalt-precorrin 5A => Cobalt-precorrin 5B. Cobalt-precorrin 5A + H2O <=> Cobalt-precorrin 5B + Acetaldehyde (R07772, EC 3.7.1.12). Catalysed by cobalt-precorrin 5A hydrolase / cobalt-factor III methyltransferase / precorrin-3B C17-methyltransferase: Caci_6033.
Step 8: Cobalt-precorrin 5B => Cobalt-precorrin 6. Reaction R07773. No gene is listed for this step.
Step 9: Cobalt-precorrin 6 => Cobalt-dihydro-precorrin 6. Cobalt-precorrin 6 + NADH + H+ <=> Cobalt-dihydro-precorrin 6 + NAD+ (R05812, EC 1.3.1.106). Catalysed by precorrin-6A/cobalt-precorrin-6A reductase: Caci_6989.
Step 10: Cobalt-dihydro-precorrin 6 => Cobalt-precorrin 7. Cobalt-dihydro-precorrin 6 + S-Adenosyl-L-methionine <=> Cobalt-precorrin 7 + S-Adenosyl-L-homocysteine + CO2 (R07774, EC 2.1.1.196). Catalysed by precorrin-6B C5,15-methyltransferase / cobalt-precorrin-6B C5,C15-methyltransferase: Caci_2319, Caci_6034.
Step 11: Cobalt-precorrin 7 => Cobalt-precorrin 8. Cobalt-precorrin 7 + S-Adenosyl-L-methionine <=> Cobalt-precorrin 8 + S-Adenosyl-L-homocysteine (R07775, EC 2.1.1.289). Catalysed by precorrin-6B C5,15-methyltransferase / cobalt-precorrin-6B C5,C15-methyltransferase: Caci_2319, Caci_6034.
Step 12: Cobalt-precorrin 8 <=> Cobyrinate (R05814, EC 5.4.99.60). Catalysed by precorrin-8X/cobalt-precorrin-8 methylmutase: Caci_6032.
Step 13: Cobyrinate => Cob(II)yrinate a,c diamide. Cobyrinate + 2 L-Glutamine + 2 ATP + 2 H2O <=> Cob(II)yrinate a,c diamide + 2 L-Glutamate + 2 ADP + 2 Orthophosphate (R05815, EC 6.3.5.11). Catalysed by cobyrinic acid a,c-diamide synthase: Caci_6037.

Cobalamin biosynthesis, aerobic, uroporphyrinogen III => precorrin 2 => cobyrinate a,c-diamide (module M00925, partly present)
Step 1: Uroporphyrinogen III => Precorrin 2. Reaction R03194 (Caci_2321, Caci_8324), as in step 6 of module M00846.
Step 2: Precorrin 2 => Precorrin 3A. S-Adenosyl-L-methionine + Precorrin 2 <=> S-Adenosyl-L-homocysteine + Precorrin 3A + H+ (R03948, EC 2.1.1.130). Catalysed by precorrin-2/cobalt-factor-2 C20-methyltransferase: Caci_6036.
Step 3: Precorrin 3A => Precorrin 3B. Reaction R05217. No gene is listed for this step.
Step 4: Precorrin 3B => Precorrin 4. S-Adenosyl-L-methionine + Precorrin 3B <=> S-Adenosyl-L-homocysteine + Precorrin 4 (R05180, EC 2.1.1.131). Catalysed by cobalt-precorrin 5A hydrolase / cobalt-factor III methyltransferase / precorrin-3B C17-methyltransferase: Caci_6033.
Step 5: Precorrin 4 => Precorrin 5. S-Adenosyl-L-methionine + Precorrin 4 <=> S-Adenosyl-L-homocysteine + Precorrin 5 (R05181, EC 2.1.1.133). Catalysed by precorrin-4/cobalt-precorrin-4 C11-methyltransferase: Caci_6035.
Step 6: Precorrin 5 => Precorrin 6X. Precorrin 6X + Acetate + S-Adenosyl-L-homocysteine <=> Precorrin 5 + S-Adenosyl-L-methionine + H2O (R05219, EC 2.1.1.152). Catalysed by precorrin-6A synthase: Caci_6988.
